workspaceWorkingMsiModel25Aug (franciscozorrilla/Chalmers-iGEM2018): Arginine and proline metabolism
Organism: an organism or community that the file does not name
27 reactions and 22 genes.

1. adenosylmethionine decarboxylase, EC 4.1.1.50
   H+ + S-adenosyl-L-methionine → carbon dioxide + S-adenosylmethioninamine  (system)
   Genes: KQC41184.1
   Note: Reaction included by getModelFromHomology

2. spermidine synthase, EC 2.5.1.16
   putrescine + S-adenosylmethioninamine → 5'-S-methyl-5'-thioadenosine + H+ + spermidine  (system)
   Genes: KQC40678.1 or KQC42265.1
   Note: Reaction included by getModelFromHomology

3. spermine synthase, EC 2.5.1.22
   S-adenosylmethioninamine + spermidine → 5'-S-methyl-5'-thioadenosine + H+ + spermine  (system)
   Genes: KQC40678.1 or KQC42265.1
   Note: Reaction included by getModelFromHomology

4. poylamine oxidase, EC 1.5.3.17
   H2O + oxygen + spermine → 3-aminopropanal + hydrogen peroxide + spermidine  (system)
   Genes: KQC41785.1
   Note: Reaction included by getModelFromHomology

5. aldehyde dehydrogenase (acetylaldehyde, NAD), EC 1.2.1.5
   acetaldehyde + H2O + NAD → acetate + 2 H+ + NADH  (system)
   Genes: KQC40567.1 or KQC40810.1 or KQC41919.1 or KQC41920.1 or KQC44387.1
   Note: Reaction included by getModelFromHomology

6. aldehyde dehydrogenase (indole-3-acetaldehyde, NAD), EC 1.2.1.5
   H2O + indol-3-ylacetaldehyde + NAD → 2 H+ + indole-3-acetate + NADH  (system)
   Genes: KQC40567.1 or KQC40810.1 or KQC41919.1 or KQC41920.1 or KQC44387.1
   Note: Reaction included by getModelFromHomology

7. Aminobutyraldehyde dehydrogenase, EC 1.2.1.5
   4-aminobutanal + H2O + NAD → gamma-aminobutyrate + 2 H+ + NADH  (system)
   Genes: KQC40567.1 or KQC40810.1 or KQC41919.1 or KQC41920.1 or KQC44387.1
   Note: Reaction included by getModelFromHomology

8. arginase, EC 3.5.3.1
   H2O + L-arginine → ornithine + urea  (system)
   Genes: KQC40521.1 or KQC45837.1
   Note: Reaction included by getModelFromHomology

9. ornithine decarboxylase, EC 4.1.1.17
   H+ + ornithine → carbon dioxide + putrescine  (system)
   Genes: KQC42792.1
   Note: Reaction included by getModelFromHomology

10. ornithine transaminase, EC 2.6.1.13
   2-oxoglutarate + ornithine → L-glutamate + L-glutamic 5-semialdehyde  (system)
   Genes: KQC42505.1
   Note: Reaction included by getModelFromHomology

11. 1-pyrroline-5-carboxylate dehydrogenase, EC 1.2.1.88
   1-pyrroline-5-carboxylate + 2 H2O + NAD ⇌ H+ + L-glutamate + NADH  (system)
   Genes: KQC43536.1
   Note: Reaction included by getModelFromHomology

12. aspartate transaminase, EC 2.6.1.1
   2-oxoglutarate + L-aspartate ⇌ L-glutamate + oxaloacetate  (system)
   Genes: KQC42154.1 or KQC42727.1
   Note: Reaction included by getModelFromHomology

13. aspartate transaminase, EC 2.6.1.1
   L-glutamate + oxaloacetate → 2-oxoglutarate + L-aspartate  (system)
   Genes: KQC42154.1 or KQC42727.1
   Note: Reaction included by getModelFromHomology

14. L-erythro-4-hydroxyglutamate:2-oxoglutarate aminotransferase, EC 2.6.1.1
   2-oxoglutarate + erythro-4-hydroxy-L-glutamic acid → 4-hydroxy-2-oxoglutarate + L-glutamate  (system)
   Genes: KQC42154.1 or KQC42727.1
   Note: Reaction included by getModelFromHomology

15. glutamate 5-kinase, EC 2.7.2.11
   ATP + L-glutamate → ADP + L-gamma-glutamyl phosphate  (system)
   Genes: KQC43540.1 or KQC44694.1
   Note: Reaction included by getModelFromHomology

16. glutamate-5-semialdehyde dehydrogenase, EC 1.2.1.41
   H+ + L-gamma-glutamyl phosphate + NADPH → L-glutamic 5-semialdehyde + NADP(+) + phosphate  (system)
   Genes: KQC40854.1
   Note: Reaction included by getModelFromHomology

17. aldehyde dehydrogenase (acetaldehyde, NADP), EC 1.2.1.4, 1.2.1.5
   acetaldehyde + H2O + NADP(+) → acetate + 2 H+ + NADPH  (system)
   Genes: KQC40567.1 or KQC40810.1 or KQC41919.1 or KQC41920.1 or KQC44387.1
   Note: Reaction included by getModelFromHomology

18. aldehyde dehydrogenase (indole-3-acetaldehyde, NADP), EC 1.2.1.4, 1.2.1.5
   H2O + indol-3-ylacetaldehyde + NADP(+) → 2 H+ + indole-3-acetate + NADPH  (system)
   Genes: KQC40567.1 or KQC40810.1 or KQC41919.1 or KQC41920.1 or KQC44387.1
   Note: Reaction included by getModelFromHomology

19. tyrosine transaminase, EC 2.6.1.1
   3-(4-hydroxyphenyl)pyruvate + L-glutamate → 2-oxoglutarate + L-tyrosine  (system)
   Genes: KQC42154.1 or KQC42727.1
   Note: Reaction included by getModelFromHomology

20. cytosine deaminase, EC 3.5.4.1
   cytosine + H+ + H2O → ammonium + uracil  (system)
   Genes: KQC40672.1
   Note: Reaction included by getModelFromHomology

21. L-1-pyrroline-3-hydroxy-5-carboxylate dehydrogenase, EC 1.2.1.88
   1-pyrroline-3-hydroxy-5-carboxylic acid + 2 H2O + NAD ⇌ erythro-4-hydroxy-L-glutamic acid + H+ + NADH  (system)
   Genes: KQC43536.1
   Note: Reaction included by getModelFromHomology

22. L-4-hydroxyglutamate semialdehyde dehydrogenase, EC 1.2.1.88
   H2O + L-4-hydroxyglutamic semialdehyde + NAD ⇌ erythro-4-hydroxy-L-glutamic acid + 2 H+ + NADH  (system)
   Genes: KQC43536.1
   Note: Reaction included by getModelFromHomology

23. L-hydroxyproline reductase (NADP), EC 1.5.1.2
   1-pyrroline-3-hydroxy-5-carboxylic acid + 2 H+ + NADPH → L-proline + NADP(+)  (system)
   Genes: KQC44335.1
   Note: Reaction included by getModelFromHomology

24. proline oxidase (NAD), EC 1.5.5.2
   FAD + L-proline → 1-pyrroline-5-carboxylate + FADH2  (system)
   Genes: KQC42261.1
   Note: Reaction included by getModelFromHomology

25. pyrroline-5-carboxylate reductase, EC 1.5.1.2
   1-pyrroline-5-carboxylate + 2 H+ + NADPH → L-proline + NADP(+)  (system)
   Genes: KQC44335.1
   Note: Reaction included by getModelFromHomology

26. poylamine oxidase, EC 1.5.3.17
   H2O + N(1)-acetylspermine + oxygen → 3-aminopropanal + hydrogen peroxide + N(1)-acetylspermidine  (system)
   Genes: KQC41785.1
   Note: Reaction included by getModelFromHomology

27. polyamine oxidase, EC 1.5.3.17
   H2O + N(1)-acetylspermidine + oxygen → 3-aminopropanal + hydrogen peroxide + N-acetylputrescine  (system)
   Genes: KQC41785.1
   Note: Reaction included by getModelFromHomology

Genes: KQC43536.1, KQC41184.1, KQC40567.1, KQC40810.1, KQC41919.1, KQC41920.1, KQC44387.1, KQC40521.1, KQC45837.1, KQC42154.1, KQC42727.1, KQC40672.1, KQC43540.1, KQC44694.1, KQC40854.1, KQC44335.1, KQC42792.1, KQC42505.1, KQC41785.1, KQC42261.1, KQC40678.1, KQC42265.1